Glutathione metabolism in Sulfurimonas denitrificans (strain ATCC 33889 / DSM 1251)
Subsystem of Path2Models BMID000000141216, a genome-scale metabolic model of Sulfurimonas denitrificans (strain ATCC 33889 / DSM 1251). It holds 8 reactions and 7 genes.
The model assigns no subsystems; reactions are grouped by the KEGG pathway of their KEGG reaction, so a group may be only a fragment of its pathway. Arrows are two-way because the pipeline did not curate directions.

- H(+) + 5'-S-methyl-5'-thioadenosine + spermine(4+) <-> spermidine(3+) + S-adenosylmethioninaminium in the intracellular. S-adenosylmethioninamine:spermidine 3-aminopropyltransferase (EC 2.5.1.16, 2.5.1.22), encoded by Suden_2048.
- H(+) + spermidine(3+) + 5'-S-methyl-5'-thioadenosine <-> putrescine + S-adenosylmethioninaminium in the intracellular. S-adenosylmethioninamine:putrescine 3-aminopropyltransferase (EC 2.5.1.16), encoded by Suden_2048 or MetaCyc_GH9P_2103_MONOMER.
- H(+) + 5'-S-methyl-5'-thioadenosine + aminopropylcadaverine <-> S-adenosylmethioninaminium + cadaverine in the intracellular. S-adenosylmethioninamine:cadaverine 3-aminopropyltransferase (EC 2.5.1.16), encoded by Suden_2048.
- H(+) + glutathionylspermidinium(2+) + ADP + phosphate <-> spermidine(3+) + ATP + glutathione in the intracellular. gamma-L-glutamyl-L-cysteinyl-glycine:spermidine ligase (ADP-forming) (EC 6.3.1.8, 6.3.1.9), encoded by Suden_1471 or MetaCyc_GH9P_1520_MONOMER.
- spermidine(3+) + glutathione <-> glutathionylspermidinium(2+) + H2O in the intracellular. gamma-L-glutamyl-L-cysteinyl-glycine:spermidine amidase (EC 3.5.1.-, 3.5.1.78), encoded by Suden_1471.
- H2O + R-S-Cysteinylglycine <-> S-alkyl-L-cysteine + glycine in the intracellular. R04951 (EC 3.4.11.1, 3.4.11.2, 3.4.11.23, 3.4.13.-), encoded by Suden_0620 or Suden_1120.
- H2O + L-cysteinylglycine <-> glycine + L-cysteine zwitterion in the intracellular. L-cysteinylglycine dipeptidase (EC 3.4.11.1, 3.4.11.2, 3.4.11.23, 3.4.13.-, 3.4.13.18, 3.4.13.3), encoded by Suden_0620 or Suden_1120.
- CO(2) + 2-oxoglutarate + NADPH <-> NADP(+) + isocitrate(3-) in the intracellular. Isocitrate:NADP+ oxidoreductase (decarboxylating) (EC 1.1.1.42), encoded by Suden_1047.

Genes: Suden_2048, MetaCyc_GH9P_2103_MONOMER, Suden_0620, Suden_1120, Suden_1047, Suden_1471, MetaCyc_GH9P_1520_MONOMER